chlorogenic acid biosynthesis I in an organism or community that the file does not name
Subsystem of C_beijerinckii_13821 (DriesClose/Validation-PaRMMoSaHN), a genome-scale metabolic model of an organism or community that the file does not name. It holds 3 reactions and 2 genes.

reaction | equation | compartment | EC | gene rule | PMID
S-Adenosyl-L-methionine:caffeoyl-CoA 3-O-methyltransferase | S-Adenosyl-L-methionine + Caffeoyl-CoA <-> H+ + S-Adenosyl-homocysteine + Feruloyl-CoA | cytosol | 2.1.1.104 | EGBHEG_19225 | -
S-adenosyl-L-methionine:caffeoyl-CoA 3-O-methyltransferase | S-Adenosyl-L-methionine + 5-Hydroxyferuloyl-CoA <-> 2 H+ + S-Adenosyl-homocysteine + Sinapoyl-CoA | cytosol | 2.1.1.104 | EGBHEG_19225 | -
Ferulate:CoA ligase (AMP-forming) | ATP + CoA + Ferulate -> PPi + H+ + AMP + Feruloyl-CoA | cytosol | 6.2.1.34 | EGBHEG_01720 | -

Genes: EGBHEG_19225, EGBHEG_01720